One subsystem of AGORA2 Escherichia coli FVEC1302, a genome-scale metabolic model of Escherichia coli FVEC1302, version 2.01: 4 reactions and 11 genes.

1. Retinol Dehydrogenase (All-Trans), EC 1.1.1.1, 1.1.1.105
   NAD+ + All-trans-Retinol <-> H+ + NADH + All-trans-Retinal  (cytosol)
   Genes: ECFG_RS20080 or ECFG_RS02305 or WP_001362455.1 or ECFG_RS13935 or WP_000645191.1 or ECFG_RS14810 or WP_001058802.1 or ECFG_RS23155
   Rhea 21287; KEGG R02124; MetaNetX MNXR103439

2. Retinol Isomerase (11-Cis), EC 5.2.1.7
   All-trans-Retinol <-> 11-cis-retinol  (cytosol)
   Genes: WP_001216325.1
   MetaNetX MNXR104002

3. Long-Chain-Alcohol O-Fatty-Acyltransferase, EC 2.3.1.75, 2.3.1.76, 2.3.1.135
   Palmitoyl-CoA (n-C16:0CoA) + 11-cis-retinol <-> 11-Cis-Retinyl-Palmitate + CoA  (cytosol)
   Genes: WP_000086716.1 or ECFG_RS09675
   KEGG R08381

4. Acyl-CoA:retinol O-acyltransferase
   Acyl coenzyme A + All-trans-Retinol <-> Retinyl Ester + CoA + H+  (cytosol)
   Genes: ECFG_RS09675 or WP_000086716.1

Genes: WP_000086716.1, ECFG_RS09675, ECFG_RS20080, ECFG_RS02305, WP_001362455.1, ECFG_RS13935, WP_000645191.1, ECFG_RS14810, WP_001058802.1, ECFG_RS23155, WP_001216325.1

Subsystem: Vitamin A metabolism